EMBL GEMs Microbacterium oleivorans NBRC 103075: Fructose and mannose metabolism
Organism: Microbacterium oleivorans NBRC 103075
3 reactions and 3 genes.
The model file names no subsystems; reactions are grouped by the subsystem or pathway that their identifiers have in BiGG, VMH, KEGG or MetaCyc, so a group may be only a fragment of its pathway.

reaction | equation | compartment | EC | gene rule | PMID
FBA2: D Fructose 1 phosphate D glyceraldehyde 3 phosphate lyase | D-Fructose 1-phosphate <=> Dihydroxyacetone phosphate + D-Glyceraldehyde | cytosol | 4.1.2.13 | WP_060915976.1 | -
RMNt: L-rhamnose transport via proton symport | H+ [extracellular space] + L-Rhamnose [extracellular space] => H+ [cytosol] + L-Rhamnose [cytosol] | several | - | - | -
SBTD_D2: D sorbitol dehydrogenase  D fructose producing | NAD+ + D-Sorbitol => D-Fructose + H+ + NADH | cytosol | 1.1.1.15 | WP_060916193.1 or WP_060916347.1 | -

Genes: WP_060915976.1, WP_060916193.1, WP_060916347.1